One subsystem of AGORA2 Clostridium perfringens ATCC 13124, a genome-scale metabolic model of Clostridium perfringens ATCC 13124, version 2.01: 3 reactions and 2 genes.

1. Aminobutyraldehyde Dehydrogenase, EC 1.2.1.-, 1.2.1.19, 1.2.1.3
   4-Aminobutanal + H2O + NAD+ => 4-Aminobutanoate + 2 H+ + NADH  (cytosol)
   Genes: g.203.peg.1071 or g.203.peg.1325

2. 4-Aminobutyraldehyde:nad[c]+ oxidoreductase, EC 1.2.1.3
   4-Aminobutanal + H2O + NADP+ <=> 4-Aminobutanoate + 2 H+ + NADPH  (cytosol)
   Genes: g.203.peg.1071

3. Beta-Aminopropion Aldehyde:NAD+ Oxidoreductase
   beta-Aminopropion aldehyde + H2O + NAD+ => beta-alanine + 2 H+ + NADH  (cytosol)
   Genes: g.203.peg.1071

Genes: g.203.peg.1071, g.203.peg.1325

Subsystem: Beta-alanine metabolism